A KEGG organism pathway
Organism: Actinoalloteichus sp. AHMU CJ021 (Prokaryotes > Bacteria > Actinomycetota > Actinoalloteichus)
Derived from the reference map by orthology, which does not show that the pathway is active here.
Only part of this genome's gene assignments is listed here.

Reactions
  L-Glutamate => gamma-L-Glutamyl-L-cysteine. ATP + L-Glutamate + L-Cysteine <=> ADP + Orthophosphate + gamma-L-Glutamyl-L-cysteine (R00894, EC 6.3.2.2). Catalysed by glutamate---cysteine ligase: C1701_22025.
  Glutathione => Cys-Gly + L-Glutamate. Glutathione + H2O <=> Cys-Gly + L-Glutamate (R00494, EC 3.4.19.13). Catalysed by gamma-glutamyltranspeptidase / glutathione hydrolase: ggt (C1701_02770), C1701_25425.
  Cys-Gly => Glycine + L-Cysteine. Cys-Gly + H2O <=> L-Cysteine + Glycine (R00899, EC 3.4.11.1, 3.4.11.2). Catalysed by leucyl aminopeptidase: C1701_07490; aminopeptidase N: pepN (C1701_18325).
  Glutathione + L-Amino acid => (5-L-Glutamyl)-L-amino acid + Cys-Gly. Glutathione + L-Amino acid <=> Cys-Gly + (5-L-Glutamyl)-L-amino acid (R01262, EC 2.3.2.2). Catalysed by gamma-glutamyltranspeptidase / glutathione hydrolase: ggt, C1701_25425.
  R-S-Glutathione => R-S-Cysteinylglycine + L-Glutamate. R-S-Glutathione + H2O <=> R-S-Cysteinylglycine + L-Glutamate (R03916, EC 2.3.2.2). Catalysed by gamma-glutamyltranspeptidase / glutathione hydrolase: ggt, C1701_25425.
  R-S-Cysteinylglycine => S-Substituted L-cysteine + Glycine. R-S-Cysteinylglycine + H2O <=> S-Substituted L-cysteine + Glycine (R04951, EC 3.4.11.1, 3.4.11.2). Catalysed by leucyl aminopeptidase: C1701_07490; aminopeptidase N: pepN.
  NADP+ => NADPH. 6-Phospho-D-gluconate + NADP+ <=> D-Ribulose 5-phosphate + CO2 + NADPH + H+ (R01528, EC 1.1.1.44). Catalysed by 6-phosphogluconate dehydrogenase: C1701_03835.

The pathway described above: Glutathione metabolism - Actinoalloteichus sp. AHMU CJ021
KEGG pathway acta00480
Class: Metabolism > Metabolism of other amino acids
